# Mismatch repair - Microbacterium sp. che218
KEGG pathway micm03430
Organism: Microbacterium sp. che218 (Prokaryotes > Bacteria > Actinomycetota > Microbacterium)
Projected from a reference pathway through KEGG orthologs, so not all of it need apply to this organism.
Only part of this genome's gene assignments is listed here.
Class: Genetic Information Processing > Replication and repair

DNA mismatch repair (MMR) is a highly conserved biological pathway that plays a key role in maintaining genomic stability. MMR corrects DNA mismatches generated during DNA replication, thereby preventing mutations from becoming permanent in dividing cells. MMR also suppresses homologous recombination and was recently shown to play a role in DNA damage signaling. Defects in MMR are associated with genome-wide instability, predisposition to certain types of cancer including HNPCC, resistance to certain chemotherapeutic agents, and abnormalities in meiosis and sterility in mammalian systems. The Escherichia coli MMR pathway has been extensively studied and is well characterized. In E. coli, the mismatch-activated MutS-MutL-ATP complex licenses MutH to incise the nearest unmethylated GATC sequence. UvrD and an exonuclease generate a gap. This gap is filled by pol III and DNA ligase. The GATC sites are then methylated by Dam. Several human MMR proteins have been identified based on their homology to E. coli MMR proteins. These include human homologs of MutS and MutL. Although E. coli MutS and MutL proteins are homodimers, human MutS and MutL homologs are heterodimers. The role of hemimethylated dGATC sites as a signal for strand discrimination is not conserved from E. coli to human. Human MMR is presumed to be nick-directed in vivo, and is thought to discriminate daughter and template strands using a strand-specific nick.

## Genes
dnaE (CHE218_08590): DNA polymerase III subunit alpha [K02337; EC 2.7.7.7]
dnaN (CHE218_20650): DNA polymerase III subunit beta [K02338; EC 2.7.7.7]
holA (CHE218_04180): DNA polymerase III subunit delta [K02340; EC 2.7.7.7]
CHE218_06950: 3'-5' exonuclease [K02342; EC 2.7.7.7]
xseA (CHE218_00320): exodeoxyribonuclease VII large subunit [K03601; EC 3.1.11.6]
CHE218_01390: ATP-dependent DNA helicase UvrD2 [K03657; EC 5.6.2.4]
pcrA (CHE218_14390): DNA helicase PcrA [K03657; EC 5.6.2.4]
